A KEGG organism pathway
Organism: Pseudomonas aeruginosa LESB58 (Prokaryotes > Bacteria > other Gammaproteobacteria > Pseudomonas)
The steps and any description are KEGG's general ones. This genome's genes are matched to them by orthology.

Reactions
4-Methylcatechol => 3-Methyl-cis,cis-hexadienedioate. 4-Methylcatechol + Oxygen <=> 3-Methyl-cis,cis-hexadienedioate (R05299, EC 1.13.11.1). Catalysed by catechol 1,2-dioxygenase: catA (PLES_27881).
3-Methyl-cis,cis-hexadienedioate => 4-Methylmuconolactone. 4-Methylmuconolactone <=> 3-Methyl-cis,cis-hexadienedioate (R05300, EC 5.5.1.1). Catalysed by muconate cycloisomerase: catB (PLES_27861).
3-Methyl-cis,cis-hexadienedioate <=> 3-Methylmuconolactone (R09229, EC 5.5.1.1). Catalysed by muconate cycloisomerase: catB.

Compounds on the reference map, across all species
Succinyl-CoA; 4-Hydroxybenzoate; Benzoate; 3,4-Dihydroxybenzoate; Benzaldehyde; Benzoyl-CoA; Benzyl alcohol; 3-Hydroxybenzoate; 4-Hydroxybenzaldehyde; Toluene; 3-Cresol; 4-Cresol; o-Cresol; 4-Sulfobenzoate; 2,3-Dihydroxytoluene; 3-Hydroxybenzaldehyde; 3-Hydroxybenzyl alcohol; 3-Methyl-cis,cis-hexadienedioate; 3-Methylmuconolactone; 4-Methylmuconolactone; Toluene-cis-dihydrodiol; Toluene-4-sulfonate; 4-Sulfobenzyl alcohol; 4-Sulfobenzaldehyde; 4-Methylcatechol; Benzylsuccinate; Benzylsuccinyl-CoA; E-Phenylitaconyl-CoA; (2S)-[(R)-Hydroxy(phenyl)methyl]succinyl-CoA; (S)-2-Benzoylsuccinyl-CoA; 2,4-Dimethylphenol; 2,4-Dichlorotoluene; 4,6-Dichloro-3-methyl-cis-1,2-dihydroxycyclohexa-3,5-diene; 4,6-Dichloro-3-methylcatechol; 3,5-Dichloro-2-methylmuconate; 2-Chloro-5-methyl-cis-dienelactone; 2-Chloro-5-methylmaleylacetate; 5-Methylmaleylacetate; 2-Methyl-3-oxoadipate; 3,5-Dichloro-2-methylmuconolactone; 3-Chloro-2-methyldienelactone; 3-Chloro-2-methylmaleylacetate; 4-Methyl-3-oxoadipate-enol-lactone; 4-Methyl-3-oxoadipate; 4-Hydroxy-3-methylbenzaldehyde; 4-Hydroxy-3-methylbenzoate; 4-Hydroxyisophthalate

This pathway is Toluene degradation - Pseudomonas aeruginosa LESB58.
KEGG pathway pag00623
Class: Metabolism > Xenobiotics biodegradation and metabolism

Related pathways
Benzoate degradation; Xylene degradation
